Gut microbiome atlas model msp_0603c: alpha-Linolenic acid metabolism
Organism: Selenomonas artemidis (metagenomic species pangenome msp_0603c)
3 reactions.
The model file names no subsystems; reactions are grouped by the subsystem or pathway that their identifiers have in BiGG, VMH, KEGG or MetaCyc, so a group may be only a fragment of its pathway.

1. rxn07679, EC 4.2.1.17, 4.2.1.74
   H2O + trans-2-Enoyl-OPC8-CoA => 3-Hydroxy-OPC8-CoA  (cytosol)

2. rxn07683, EC 4.2.1.17, 4.2.1.74
   H2O + trans-2-Enoyl-OPC6-CoA => 3-Hydroxy-OPC6-CoA  (cytosol)

3. rxn07687, EC 4.2.1.17, 4.2.1.74
   H2O + trans-2-Enoyl-OPC4-CoA => 3-Hydroxy-OPC4-CoA  (cytosol)